One subsystem of 78346.15 (emmamglass/ProbioticsAndWomensHealth), a genome-scale metabolic model of Bifidobacterium ruminantium: 10 reactions and 15 genes.
The model file names no subsystems; reactions are grouped by the subsystem or pathway that their identifiers have in BiGG, VMH, KEGG or MetaCyc, so a group may be only a fragment of its pathway.
Identifiers like bad:BAD_0461 are KEGG genes, often of other species, which seem to stand in for this genome's matching genes.

1. Succinyl-Coa:2,3,4,5-Tetrahydropyridine-2,6-Dicarboxylate N-Succinyltransferase, EC 2.3.1.117
   Succinyl-CoA + tetrahydrodipicolinate + H2O <=> N-Succinyl-L-2-amino-6-oxopimelate + CoA  (cytosol)
   Genes: bad:BAD_0461

2. N-Succinyl-L-2,6-Diaminoheptanedioate:2-Oxoglutarate Amino-Transferase, EC 2.6.1.17
   2-Oxoglutarate + N-Succinyl-L-2,6-diaminopimelate <=> L-Glutamate + N-Succinyl-L-2-amino-6-oxopimelate  (cytosol)
   Genes: rha:RHA1_ro10420 or badl:BADO_0987

3. 2-Aminoadipic Aminotransferase, EC 2.6.1.39
   2-Oxoglutarate + L-2-Aminoadipate <=> 2-Oxoadipate + L-Glutamate  (cytosol)
   Genes: dai:Desaci_2415 or sti:Sthe_2225 or kbs:EPA93_02230

4. (S)-2,3,4,5-tetrahydropyridine-2,6-dicarboxylate:NAD(P)+ oxidoreductase, EC 1.3.1.26
   NAD + tetrahydrodipicolinate <=> Dihydrodipicolinate + NADH + H+  (cytosol)
   Genes: badl:BADO_1422

5. (S)-2,3,4,5-tetrahydropyridine-2,6-dicarboxylate:NAD(P)+ oxidoreductase, EC 1.3.1.26
   NADP + tetrahydrodipicolinate <=> NADPH + H+ + Dihydrodipicolinate  (cytosol)
   Genes: badl:BADO_1422

6. N-Succinyl-LL-2,6-diaminoheptanedioate amidohydrolase, EC 3.5.1.18
   N-Succinyl-L-2,6-diaminopimelate + H2O <=> LL-2,6-Diaminopimelate + Succinate  (cytosol)
   Genes: pfi:PFC_08320 or bado:BBMN23_0267

7. DAPE, EC 5.1.1.7
   LL-2,6-Diaminopimelate <=> meso-2,6-Diaminopimelate  (cytosol)
   Genes: bad:BAD_1167

8. Udp-N-Acetylmuramoyl-L-Alanyl-D-Glutamate:(L)-Meso-2,6-Diaminoheptanedioate Gamma-Ligase (Adp-Forming), EC 6.3.2.13
   meso-2,6-Diaminopimelate + UDP-N-acetylmuramoyl-L-alanyl-D-glutamate + ATP => UDP-N-acetylmuramoyl-L-alanyl-D-gamma-glutamyl-meso-2-6-diaminopimelate + ADP + Phosphate + H+  (cytosol)
   Genes: badl:BADO_1136 or nad:NCTC11293_02813

9. UDP-N-acetylmuramoyl-L-alanyl-D-glutamyl-meso-2,6-diaminopimeloyl-D-alanyl-D-alanine synthetase, EC 6.3.2.10, 6.3.2.15
   ATP + Ala-Ala + UDP-N-acetylmuramoyl-L-alanyl-D-gamma-glutamyl-meso-2-6-diaminopimelate <=> ADP + Phosphate + H+ + UDP-N-acetylmuramoyl-L-alanyl-D-glutamyl-6-carboxy-L-lysyl-D-alanyl- D-alanine  (cytosol)
   Genes: bado:BBMN23_1249 or thu:AC731_011185

10. DAP-decarboxylase, EC 4.1.1.20
   H+ + meso-2,6-Diaminopimelate => L-Lysine + CO2  (cytosol)
   Genes: badl:BADO_1614

Genes: bad:BAD_0461, dai:Desaci_2415, sti:Sthe_2225, kbs:EPA93_02230, badl:BADO_1422, badl:BADO_1136, nad:NCTC11293_02813, pfi:PFC_08320, bado:BBMN23_0267, bado:BBMN23_1249, thu:AC731_011185, rha:RHA1_ro10420, badl:BADO_0987, badl:BADO_1614, bad:BAD_1167

Subsystem: Lysine biosynthesis